Porphyrin and chlorophyll metabolism in Lactobacillus acetotolerans
Subsystem of Lactobacillus acetotolerans strain UBA4886 (Tjmoutinho/Lactobacillus), a genome-scale metabolic model of Lactobacillus acetotolerans. It holds 15 reactions and 1 gene.
The model file names no subsystems; reactions are grouped by the subsystem or pathway that their identifiers have in BiGG, VMH, KEGG or MetaCyc, so a group may be only a fragment of its pathway.

1. L-Glutamate:tRNA(Glu) ligase (AMP-forming), EC 6.1.1.17, 6.1.1.24
   ATP + L-Glutamate + tRNA-Glu -> PPi + AMP + H+ + L-Glutamyl-tRNA-Glu  (cytosol)
   Genes: 1600_._16_._peg_._1291

2. protoheme ferro-lyase (protoporphyrin-forming), EC 4.99.1.1
   Heme + 2 H+ -> Protoporphyrin + Fe2+  (cytosol)

3. Protoporphyrinogen-IX:oxygen oxidoreductase, EC 1.3.3.4
   6 H2O + 2 Protoporphyrin -> 3 O2 + 2 ProtoporphyrinogenIX  (cytosol)

4. Coproporphyrinogen:oxygen oxidoreductase(decarboxylating), EC 1.3.3.3
   2 H2O + 2 CO2 + ProtoporphyrinogenIX -> O2 + 2 H+ + CoproporphyrinogenIII  (cytosol)

5. Uroporphyrinogen-III carboxy-lyase, EC 4.1.1.37
   4 CO2 + CoproporphyrinogenIII -> 4 H+ + UroporphyrinogenIII  (cytosol)

6. S-Adenosyl-L-methionine:uroporphyrin-III C-methyltransferase, EC 2.1.1.107
   2 S-Adenosyl-L-methionine + UroporphyrinogenIII -> 2 S-Adenosyl-homocysteine + H+ + Precorrin 2  (cytosol)

7. S-Adenosyl-L-methionine:uroporphyrin-III C-methyltransferase, EC 1.3.1.76
   NAD + Precorrin 2 -> NADH + 2 H+ + Sirohydrochlorin  (cytosol)

8. S-Adenosyl-L-methionine:uroporphyrin-III C-methyltransferase, EC 4.99.1.4
   Sirohydrochlorin + Fe2+ -> 2 H+ + Siroheme  (cytosol)

9. ATP:cobinamide Cobeta-adenosyltransferase, EC 2.5.1.17
   ATP + H+ + Cobinamide -> Triphosphate + Adenosyl cobinamide  (cytosol)

10. Adenosyl cobinamide kinase, EC 2.7.1.156
   ATP + Adenosyl cobinamide -> ADP + H+ + Adenosyl cobinamide phosphate  (cytosol)

11. Adenosyl cobinamide phosphate guanyltransferase, EC 2.7.7.62
   GTP + Adenosyl cobinamide phosphate -> PPi + H+ + Adenosylcobinamide-GDP  (cytosol)

12. Adenosylcobalamin 5'-phosphate synthase, EC 2.7.8.26
   alpha-Ribazole + Adenosylcobinamide-GDP -> H+ + GMP + Calomide  (cytosol)

13. Nicotinate-nucleotide:dimethylbenzimidazole phospho-D-ribosyltransferase, EC 2.4.2.21
   Nicotinate ribonucleotide + Dimethylbenzimidazole -> H+ + Niacin + alpha-Ribazole 5'-phosphate  (cytosol)

14. alpha-ribazole 5-phosphate phosphatase, EC 3.1.3.73
   H2O + alpha-Ribazole 5'-phosphate -> Phosphate + alpha-Ribazole  (cytosol)

15. Fe(II):oxygen oxidoreductase, EC 1.16.3.1
   2 H2O + 4 fe3 -> O2 + 4 H+ + 4 Fe2+  (cytosol)